AGORA2 Lactobacillus gasseri CECT 5714: Biotin metabolism
Organism: Lactobacillus gasseri CECT 5714
3 reactions and 1 gene.
Reactions are grouped by the subsystem they have in other AGORA2 strains.

1. Biotin-[Acetyl Coenzyme A-Carboxylase] Ligase, EC 6.2.1.11, 6.3.4.10, 6.3.4.11, 6.3.4.15, 6.3.4.9
   ATP + Biotin + proton → Biotinyl-5-AMP + Diphosphate  (cytoplasm)
   Genes: WP_035423194.1

2. biotin-[acetyl-CoA-carboxylase] ligase, irreversible, EC 6.2.1.11, 6.3.4.9, 6.3.4.10, 6.3.4.11, 6.3.4.15
   Biotinyl-5-AMP + Diphosphate → ATP + Biotin + proton  (cytoplasm)
   Genes: WP_035423194.1

3. Holocarboxylase Synthestase (Biotin Protein Ligase)
   Apocarboxylase (Lys residue) + Biotinyl-5-AMP → AMP + Holocarboxylase (biotin covalent bound to Lys residue of apoC) + proton  (cytoplasm)
   Genes: WP_035423194.1